A KEGG organism pathway
Organism: Listeria monocytogenes EGD (serotype 1/2a) (Prokaryotes > Bacteria > Bacilli > Listeria)
Derived from the reference map by orthology, which does not show that the pathway is active here.

Reaction sequence 1:
1) L-Valine <=> 3-Methyl-2-oxobutanoic acid. L-Valine + 2-Oxoglutarate <=> 3-Methyl-2-oxobutanoic acid + L-Glutamate (R01214, EC 2.6.1.42). Catalysed by branched-chain amino acid aminotransferase: LMON_0987.
2) 3-Methyl-2-oxobutanoic acid => 2-Dehydropantoate. 5,10-Methylenetetrahydrofolate + 3-Methyl-2-oxobutanoic acid + H2O <=> Tetrahydrofolate + 2-Dehydropantoate (R01226, EC 2.1.2.11). Catalysed by 3-methyl-2-oxobutanoate hydroxymethyltransferase: panB (LMON_1970).
3) 2-Dehydropantoate <=> (R)-Pantoate. (R)-Pantoate + NADP+ <=> 2-Dehydropantoate + NADPH + H+ (R02472, EC 1.1.1.169). Catalysed by 2-dehydropantoate 2-reductase: LMON_2116.
4) New starting compound: L-Aspartate => beta-Alanine. L-Aspartate <=> beta-Alanine + CO2 (R00489, EC 4.1.1.11). Catalysed by aspartate 1-decarboxylase: panD (LMON_1968).
5) (R)-Pantoate + beta-Alanine => Pantothenate. ATP + (R)-Pantoate + beta-Alanine <=> AMP + Diphosphate + Pantothenate (R02473, EC 6.3.2.1). Catalysed by pantoate--beta-alanine ligase: panC (LMON_1969).

Reaction sequence 2:
1) Pantothenate => D-4'-Phosphopantothenate. ATP + Pantothenate <=> ADP + D-4'-Phosphopantothenate (R03018, EC 2.7.1.33). Catalysed by type I pantothenate kinase: LMON_0929; type III pantothenate kinase: LMON_0219.
2) D-4'-Phosphopantothenate => (R)-4'-Phosphopantothenoyl-L-cysteine. CTP + D-4'-Phosphopantothenate + L-Cysteine <=> CMP + Diphosphate + (R)-4'-Phosphopantothenoyl-L-cysteine (R04231, EC 6.3.2.5). Catalysed by phosphopantothenoylcysteine decarboxylase / phosphopantothenate---cysteine ligase: LMON_1893.
3) (R)-4'-Phosphopantothenoyl-L-cysteine => Pantetheine 4'-phosphate. (R)-4'-Phosphopantothenoyl-L-cysteine <=> Pantetheine 4'-phosphate + CO2 (R03269, EC 4.1.1.36). Catalysed by phosphopantothenoylcysteine decarboxylase / phosphopantothenate---cysteine ligase: LMON_1893.
4) Pantetheine 4'-phosphate <=> Dephospho-CoA. ATP + Pantetheine 4'-phosphate <=> Diphosphate + Dephospho-CoA (R03035, EC 2.7.7.3). Catalysed by pantetheine-phosphate adenylyltransferase: coaD (LMON_2122).
5) Dephospho-CoA => CoA. ATP + Dephospho-CoA <=> ADP + CoA (R00130, EC 2.7.1.24). Catalysed by dephospho-CoA kinase: coaE (LMON_1629).

Further reactions:
  CoA + Apo-[acyl-carrier protein] => Acyl-carrier protein + Adenosine 3',5'-bisphosphate. CoA + Apo-[acyl-carrier protein] <=> Adenosine 3',5'-bisphosphate + Acyl-carrier protein (R01625, EC 2.7.8.7). Catalysed by holo-[acyl-carrier protein] synthase: acpS (LMON_0890).
  Pyruvate => (S)-2-Acetolactate. (S)-2-Acetolactate + CO2 <=> 2 Pyruvate (R00226, EC 2.2.1.6). Catalysed by acetolactate synthase I/II/III large subunit: ilvB (LMON_2055), alsS (LMON_2077); acetolactate synthase I/III small subunit: ilvH (LMON_2056).
  (S)-2-Acetolactate => (R)-2,3-Dihydroxy-3-methylbutanoate. (R)-2,3-Dihydroxy-3-methylbutanoate + NADP+ <=> (S)-2-Acetolactate + NADPH + H+ (R04439, EC 1.1.1.86). Catalysed by ketol-acid reductoisomerase: ilvC (LMON_2057).
  (R)-2,3-Dihydroxy-3-methylbutanoate => 3-Methyl-2-oxobutanoic acid. (R)-2,3-Dihydroxy-3-methylbutanoate <=> 3-Methyl-2-oxobutanoic acid + H2O (R04441, EC 4.2.1.9). Catalysed by dihydroxy-acid dehydratase: ilvD (LMON_2054).
  3-Ureidopropionate => beta-Alanine. 3-Ureidopropionate + H2O <=> beta-Alanine + CO2 + Ammonia (R00905, EC 3.5.1.6). Catalysed by beta-ureidopropionase / N-carbamoyl-L-amino-acid hydrolase: LMON_0537.
  Pantetheine => Pantetheine 4'-phosphate. ATP + Pantetheine <=> ADP + Pantetheine 4'-phosphate (R02971, EC 2.7.1.33). Catalysed by type I pantothenate kinase: LMON_0929; type III pantothenate kinase: LMON_0219.
  N-((R)-Pantothenoyl)-L-cysteine => (R)-4'-Phosphopantothenoyl-L-cysteine. ATP + N-((R)-Pantothenoyl)-L-cysteine <=> ADP + (R)-4'-Phosphopantothenoyl-L-cysteine (R04391, EC 2.7.1.33). Catalysed by type I pantothenate kinase: LMON_0929; type III pantothenate kinase: LMON_0219.

Name of this pathway: Pantothenate and CoA biosynthesis - Listeria monocytogenes EGD (serotype 1/2a)
KEGG pathway lmod00770
Class: Metabolism > Metabolism of cofactors and vitamins

Modules complete in this genome:
  Valine/isoleucine biosynthesis, pyruvate => valine / 2-oxobutanoate => isoleucine (M00019)
  Pantothenate biosynthesis, valine/L-aspartate => pantothenate (M00119)
  Coenzyme A biosynthesis, pantothenate => CoA (M00120)
